De Novo Triacylglycerol Biosynthesis TG(10:0/a-17:0/19:0) (SMP0158785, PW160454)

Organism: Bos taurus
Category: Metabolite Pathway / Metabolic
Propagated by homology from SMP0031987

Description:
A triglyceride (TG, triacylglycerol, TAG, or triacylglyceride) is an ester derived from glycerol and three fatty acids. Triglycerides are the main constituents of body fat in humans and other animals, as well as vegetable fat. They are also present in the blood to enable the bidirectional transference of adipose fat and blood glucose from the liver, and are a major component of human skin oils. (Wikipedia) De novo biosynthesis of triglycerides is also known as the phosphatidic acid pathway, and it is mainly associated with the liver and adipose tissue. All membrane-localized enzymes are coloured dark green in the image. First, dihydroxyacetone phosphate (or glycerone phosphate) from glycolysis is used by the cytosolic enzyme glycerol-3-phosphate dehydrogenase [NAD(+)] to synthesize sn-glycerol 3-phosphate. Second, the mitochondrial outer membrane enzyme glycerol-3-phosphate acyltransferase esterifies an acyl-group to the sn-1 position of sn-glycerol 3-phosphate to form 1-acyl-sn-glycerol 3-phosphate (lysophosphatidic acid or LPA). The next three steps are localized to the endoplasmic reticulum membrane. The enzyme 1-acyl-sn-glycerol-3-phosphate acyltransferase converts LPA into phosphatidic acid (1,2-diacyl-sn-glycerol 3-phosphate) by esterifying an acyl-group to the sn-2 position of the glycerol backbone. Next, magnesium-dependent phosphatidate phosphatase catalyzes the conversion of phosphatidic acid into diacylglycerol. Last, the enzyme diacylglycerol O-acyltransferase synthesizes triacylglycerol from diacylglycerol and a fatty acyl-CoA.

Reactions among these elements:
1. Dihydroxyacetone phosphate + NADH => Glycerol 3-phosphate + NAD; enzyme: Glycerol-3-phosphate dehydrogenase [NAD(+)], cytoplasmic (GPD1)
2. Decanoyl-CoA + Glycerol 3-phosphate => Coenzyme A + LysoPA(10:0/0:0); enzyme: Glycerol-3-phosphate acyltransferase (GNPAT), glycerol-3-phosphate acyltransferase
3. LysoPA(10:0/0:0) + Anteisoheptadecanoyl-CoA => Coenzyme A + PA(10:0/a-17:0); enzyme: 1-Acyl-sn-glycerol-3-phosphate acyltransferase (AGPAT1)
4. PA(10:0/a-17:0) + Water => DG(10:0/a-17:0/0:0) + Phosphate; enzyme: Phosphatidate phosphatase
5. DG(10:0/a-17:0/0:0) + Nonadecanoyl-CoA => TG(10:0/a-17:0/19:0) + Coenzyme A; enzyme: Diacylglycerol O-acyltransferase

Proteins:
Glycerol-3-phosphate dehydrogenase [NAD(+)], cytoplasmic (GPD1, Q5EA88)

Metabolites:
Anteisoheptadecanoyl-CoA; Coenzyme A; Decanoyl-CoA; DG(10:0/a-17:0/0:0); Dihydroxyacetone phosphate; Glycerol 3-phosphate; Hydrogen Ion; LysoPA(10:0/0:0); NAD; NADH; Nonadecanoyl-CoA; PA(10:0/a-17:0); Phosphate; TG(10:0/a-17:0/19:0); Water

References:
PMID 16305752, PMID 16276094, PMID 11860120, PMID 19393038, PMID 11827942, PMID 12077321